D-Alanine metabolism in Collimonas pratensis
Subsystem of KBase model GCF_001584185.1, a genome-scale metabolic model of Collimonas pratensis. It holds 3 reactions and 3 genes.
The model file names no subsystems; reactions are grouped by the subsystem or pathway that their identifiers have in BiGG, VMH, KEGG or MetaCyc, so a group may be only a fragment of its pathway.

1. alanine racemase (rxn00283_c0), EC 5.1.1.1
   L-Alanine <-> D-Alanine  (cytosol)
   Genes: CPter91_RS14565 and CPter91_RS24185

2. D-Alanine:2-oxoglutarate aminotransferase (rxn00849_c0), EC 2.6.1.21
   2-Oxoglutarate + D-Alanine <-> Pyruvate + D-Glutamate  (cytosol)
   Genes: CPter91_RS24020

3. D-AlanineD-Alanine ligase (ADP-forming) (rxn00851_c0), EC 6.3.2.4
   ATP + 2 D-Alanine -> ADP + Phosphate + H+ + Ala-Ala  (cytosol)

Genes: CPter91_RS24020, CPter91_RS14565, CPter91_RS24185